Phenylpropanoid biosynthesis in Alteromonas macleodii
Subsystem of GEM-MIT1002_RAST_SEED_model (C-CoMP-STC/GEM-mit1002), a genome-scale metabolic model of Alteromonas macleodii. It holds 4 reactions and 1 gene.
The model file names no subsystems; reactions are grouped by the subsystem or pathway that their identifiers have in BiGG, VMH, KEGG or MetaCyc, so a group may be only a fragment of its pathway.

1. sinapoyl aldehyde:NAD oxidoreductase, EC 1.2.1.68
   H2O + NAD + Sinapaldehyde <-> NADH + 2 H+ + Sinapate  (cytosol_0)
   Genes: MIT1002_01513

2. sinapoyl aldehyde:NADP oxidoreductase, EC 1.2.1.68
   H2O + NADP + Sinapaldehyde <-> NADPH + 2 H+ + Sinapate  (cytosol_0)
   Genes: MIT1002_01513

3. Coniferyl aldehyde:NAD oxidoreductase, EC 1.2.1.68
   H2O + NAD + Ferulaldehyde <-> NADH + 2 H+ + Ferulate  (cytosol_0)
   Genes: MIT1002_01513

4. Coniferyl aldehyde:NADP oxidoreductase, EC 1.2.1.68
   H2O + NADP + Ferulaldehyde <-> NADPH + 2 H+ + Ferulate  (cytosol_0)
   Genes: MIT1002_01513